A KEGG organism pathway
Organism: Riemerella anatipestifer RA-CH-1 (Prokaryotes > Bacteria > Bacteroidota > Riemerella)
The steps and any description are KEGG's general ones. This genome's genes are matched to them by orthology.

Reaction sequence 1
1. D-Fructose 6-phosphate <=> D-Mannose 6-phosphate. D-Mannose 6-phosphate <=> D-Fructose 6-phosphate (R00772, EC 5.3.1.8). Catalysed by mannose-6-phosphate isomerase: B739_0896.
2. D-Mannose 6-phosphate <=> D-Mannose 1-phosphate (R01818, EC 5.4.2.8). Catalysed by phosphomannomutase: B739_0779.
3. D-Mannose 1-phosphate => GDP-mannose. GTP + D-Mannose 1-phosphate <=> Diphosphate + GDP-mannose (R00885, EC 2.7.7.13). Catalysed by mannose-1-phosphate guanylyltransferase: B739_0627.

Further reactions
D-Fructose 6-phosphate => D-Fructose 1,6-bisphosphate. ATP + D-Fructose 6-phosphate <=> ADP + D-Fructose 1,6-bisphosphate (R00756, EC 2.7.1.11). Catalysed by 6-phosphofructokinase 1: B739_1344.
D-Fructose 1,6-bisphosphate => D-Fructose 6-phosphate. D-Fructose 1,6-bisphosphate + H2O <=> D-Fructose 6-phosphate + Orthophosphate (R00762, EC 3.1.3.11). Catalysed by fructose-1,6-bisphosphatase I: B739_1318.
D-Fructose 1,6-bisphosphate <=> D-Glyceraldehyde 3-phosphate. D-Fructose 1,6-bisphosphate <=> Glycerone phosphate + D-Glyceraldehyde 3-phosphate (R01068, EC 4.1.2.13). Catalysed by fructose-bisphosphate aldolase, class II: B739_0956.
D-Glyceraldehyde 3-phosphate <=> Glycerone phosphate (R01015, EC 5.3.1.1). Catalysed by triosephosphate isomerase (TIM): B739_1823.
D-Fructose 1-phosphate <=> Glycerone phosphate + D-Glyceraldehyde (R02568, EC 4.1.2.13). Catalysed by fructose-bisphosphate aldolase, class II: B739_0956.
D-Allose 6-phosphate <=> D-Allulose 6-phosphate (R09030, EC 5.3.1.6). Catalysed by ribose 5-phosphate isomerase B: B739_0711.
L-Fucose => L-Fucono-1,5-lactone. L-Fucose + NAD+ <=> L-Fucono-1,5-lactone + NADH + H+ (R08926, EC 1.1.1.122). Catalysed by D-threo-aldose 1-dehydrogenase: B739_0451.

The pathway described above: Fructose and mannose metabolism - Riemerella anatipestifer RA-CH-1
KEGG pathway rag00051
Class: Metabolism > Carbohydrate metabolism

Modules complete in this genome
GDP-Man biosynthesis, Fru-6P => GDP-Man (M01000)
